Pyrimidine metabolism in an organism or community that the file does not name
Subsystem of 2014_09_17_model (marichards/methanococcus), a genome-scale metabolic model of an organism or community that the file does not name. It holds 28 reactions and 24 genes.
The model file names no subsystems; reactions are grouped by the subsystem or pathway that their identifiers have in BiGG, VMH, KEGG or MetaCyc, so a group may be only a fragment of its pathway.

- ATP + dUDP <-> ADP + dUTP in the cytosol. ATP:nucleoside-diphosphate phosphatransferase (EC 2.7.4.6), encoded by mmp0283.
- H2O + dUTP -> PPi + dUMP in the cytosol. dUTP nucleotidohydrolase (EC 3.6.1.19, 3.6.1.23), encoded by mmp1075.
- dUMP + 5-10-Methylenetetrahydrofolate -> dTMP + Dihydrofolate in the cytosol. 5,10-Methylenetetrahydrofolate:dUMP C-methyltransferase (EC 2.1.1.45), encoded by mmp1379 or mmp0986.
- ATP + dTMP <-> ADP + dTDP in the cytosol. ATP:dTMP phosphotransferase (EC 2.7.4.12, 2.7.4.13, 2.7.4.9), encoded by mmp1034.
- ATP + dTDP <-> ADP + TTP in the cytosol. ATP:nucleoside-diphosphate phosphatransferase (EC 2.7.4.6), encoded by mmp0283.
- H + H2O + Cytosine -> NH3 + Uracil in the cytosol. Cytosine aminohydrolase (EC 3.5.4.1), encoded by mmp0869.
- Uracil + PRPP -> PPi + UMP in the cytosol. UMP:pyrophosphate phosphoribosyltransferase (EC 2.4.2.9), encoded by unknown gene and mmp0680.
- ATP + UMP -> ADP + UDP in the cytosol. ATP:nucleoside-phosphate phosphotransferase (EC 2.7.4.14, 2.7.4.22, 2.7.4.4), encoded by mmp0385.
- ribose-5-phosphate + Uracil -> H2O + Pseudouridine_5'-phosphate in the cytosol. Uracil hydro-lyase (adding D-ribose 5-phosphate) (EC 3.2.-.-, 4.2.1.70), encoded by unknown gene and mmp0268.
- ATP + UDP <-> ADP + UTP in the cytosol. ATP:nucleoside-diphosphate phosphatransferase (EC 2.7.4.6), encoded by mmp0283.
- ATP + NH3 + UTP <-> 2 H + Phosphate + ADP + CTP in the cytosol. UTP:ammonia ligase(ADP-forming) (EC 6.3.4.2), encoded by mmp0893.
- ATP + CDP <-> ADP + CTP in the cytosol. ATP:nucleoside-diphosphate phosphatransferase (EC 2.7.4.6), encoded by mmp0283.
- Reduced thioredoxin + CTP -> Oxidized thioredoxin + H2O + dCTP in the cytosol. Ribonucleotide reductase: CTP (EC 1.17.4.2), encoded by mmp0227.
- ATP + dCDP <-> ADP + dCTP in the cytosol. ATP:nucleoside-diphosphate phosphatransferase (EC 2.7.4.6), encoded by mmp0283.
- H + Oxidized thioredoxin + NADPH <-> Reduced thioredoxin + NADP in the cytosol. TRDR (EC 1.6.4.5, 1.8.1.9), encoded by mmp0959.
- Reduced thioredoxin + UTP -> Oxidized thioredoxin + H2O + dUTP in the cytosol. Ribonucleotide reductase: UTP (EC 1.17.4.2), encoded by mmp0227.
- H2O + ATP + L-Glutamine + UTP -> 2 H + Phosphate + ADP + CTP + L-Glutamate in the cytosol. UTP:ammonia ligase(ADP-forming) (EC 6.3.4.2), encoded by mmp0893.
- H2O + UppppU -> UMP + UTP in the cytosol. P1,P4-Bis(5'-nucleosyl)-tetraphosphate nucleotidohydrolase (EC 3.6.1.17), encoded by mmp0331.
- ATP + dCMP <-> ADP + dCDP in the cytosol. ATP:CMP phosphotransferase (EC 2.7.4.14, 2.7.4.25), encoded by mmp0626.
- S-Dihydroorotate + O2 -> H2O2 + Orotate in the cytosol. (S)-Dihydroorotate:oxygen oxidoreductase (EC 1.3.3.1, 1.3.98.1), encoded by mmp0439 and mmp0919.
- PRPP + Orotate -> PPi + Orotidylic_acid in the cytosol. Orotidine-5'-phosphate:pyrophosphate phosphoribosyltransferase (EC 2.4.2.10), encoded by mmp0079 or mmp1492.
- H + Orotidylic_acid -> CO2 + UMP in the cytosol. Orotidine-5'-phosphate carboxy-lyase (EC 4.1.1.23), encoded by mmp0602.
- ATP + CMP <-> ADP + CDP in the cytosol. ATP:CMP phosphotransferase (EC 2.7.4.14, 2.7.4.25), encoded by mmp0626.
- H + H2O + 5-Methylcytosine -> NH3 + Thymine in the cytosol. 5-Methylcytosine aminohydrolase (EC 3.5.4.1), encoded by mmp0869.
- H2O + S-Dihydroorotate <-> H + N-Carbamoyl-L-aspartate in the cytosol. (S)-Dihydroorotate amidohydrolase (EC 3.5.2.3), encoded by mmp1009.
- H2O + 2 ATP + H2CO3 + L-Glutamine -> H + Phosphate + 2 ADP + L-Glutamate + Carbamoylphosphate in the cytosol. Carbon-dioxide:L-glutamine amido-ligase (ADP-forming, (EC 6.3.5.5), encoded by mmp1589 and mmp1013.
- L-Aspartate + Carbamoylphosphate -> 2 H + Phosphate + N-Carbamoyl-L-aspartate in the cytosol. Carbamoyl-phosphate:L-aspartate carbamoyltransferase (EC 2.1.3.2), encoded by mmp1104 or mmp1659.
- ITP + Cytidine <-> CMP + IDP in the cytosol. ITP:cytidine 5'-phosphotransferase (EC 2.7.1.48), encoded by mmp0626.